De Novo Triacylglycerol Biosynthesis TG(18:1(11Z)/24:1(15Z)/20:3(8Z,11Z,14Z)) (SMP0140300)

Organism: Mus musculus
Category: Metabolite Pathway / Metabolic

Description
A triglyceride (TG, triacylglycerol, TAG, or triacylglyceride) is an ester derived from glycerol and three fatty acids. Triglycerides are the main constituents of body fat in humans and other animals, as well as vegetable fat. They are also present in the blood to enable the bidirectional transference of adipose fat and blood glucose from the liver, and are a major component of human skin oils. (Wikipedia) De novo biosynthesis of triglycerides is also known as the phosphatidic acid pathway, and it is mainly associated with the liver and adipose tissue. All membrane-localized enzymes are coloured dark green in the image. First, dihydroxyacetone phosphate (or glycerone phosphate) from glycolysis is used by the cytosolic enzyme glycerol-3-phosphate dehydrogenase [NAD(+)] to synthesize sn-glycerol 3-phosphate. Second, the mitochondrial outer membrane enzyme glycerol-3-phosphate acyltransferase esterifies an acyl-group to the sn-1 position of sn-glycerol 3-phosphate to form 1-acyl-sn-glycerol 3-phosphate (lysophosphatidic acid or LPA). The next three steps are localized to the endoplasmic reticulum membrane. The enzyme 1-acyl-sn-glycerol-3-phosphate acyltransferase converts LPA into phosphatidic acid (1,2-diacyl-sn-glycerol 3-phosphate) by esterifying an acyl-group to the sn-2 position of the glycerol backbone. Next, magnesium-dependent phosphatidate phosphatase catalyzes the conversion of phosphatidic acid into diacylglycerol. Last, the enzyme diacylglycerol O-acyltransferase synthesizes triacylglycerol from diacylglycerol and a fatty acyl-CoA.

Reactions among these elements
1. Dihydroxyacetone phosphate + NADH => Glycerol 3-phosphate + NAD; enzyme: Glycerol-3-phosphate dehydrogenase [NAD(+)], cytoplasmic (Gpd1)
2. cis-Vaccenoyl-CoA + Glycerol 3-phosphate => Coenzyme A + LysoPA(18:1(11Z)/0:0); enzyme: Glycerol-3-phosphate acyltransferase (Gpam), glycerol-3-phosphate acyltransferase
3. LysoPA(18:1(11Z)/0:0) + Nervonoyl-CoA => Coenzyme A + PA(18:1(11Z)/24:1(15Z)); enzyme: 1-Acyl-sn-glycerol-3-phosphate acyltransferase (Agpat2)
4. PA(18:1(11Z)/24:1(15Z)) + Water => DG(18:1(11Z)/24:1(15Z)/0:0) + Phosphate; enzyme: Phosphatidate phosphatase (Lpin1)
5. DG(18:1(11Z)/24:1(15Z)/0:0) + Dihomo-γ-Linolenoyl-CoA => TG(18:1(11Z)/24:1(15Z)/20:3(8Z,11Z,14Z)) + Coenzyme A; enzyme: Diacylglycerol O-acyltransferase

Proteins
Glycerol-3-phosphate dehydrogenase [NAD(+)], cytoplasmic (Gpd1, P13707); Glycerol-3-phosphate dehydrogenase [NAD(+)], cytoplasmic (Gpd1, Q5DTS5); Glycerol-3-phosphate acyltransferase; 1-acyl-sn-glycerol-3-phosphate acyltransferase

Genes in the diagram
Gpam, Agpat1, Lpin1, Dgat1

Metabolites
cis-Vaccenoyl-CoA; Coenzyme A; DG(18:1(11Z)/24:1(15Z)/0:0); Dihomo-γ-Linolenoyl-CoA; Dihydroxyacetone phosphate; Glycerol 3-phosphate; Hydrogen Ion; LysoPA(18:1(11Z)/0:0); NAD; NADH; Nervonoyl-CoA; PA(18:1(11Z)/24:1(15Z)); Phosphate; TG(18:1(11Z)/24:1(15Z)/20:3(8Z,11Z,14Z)); Water

References
PMID 3027100, PMID 3755721, PMID 3015943, PMID 1721057, PMID 16682971, PMID 16141072, PMID 9299423, PMID 14656967, PMID 15367102, PMID 11792863, PMID 11138012, PMID 9789033